AGORA2 Clostridium botulinum H04402 065: Methane metabolism
Organism: Clostridium botulinum H04402 065
4 reactions and 4 genes.

reaction | equation | compartment | EC | gene rule | PMID
FALDGAT: alpha,beta-Dihydroxyethyl-TPP:formaldehyde glycolaldehydetransferase | alpha,beta-Dihydroxyethyl-ThDP + formaldehyde <-> glycerone + proton + Thiamine diphosphate | cytosol | - | WP_041926677.1 | -
X5PGAT: D-Xylulose-5-phosphate:formaldehyde glycolaldehydetransferase | formaldehyde + D-xylulose 5-phosphate(2-) <-> glycerone + Glyceraldehyde 3-phosphate | cytosol | - | WP_041926677.1 | -
MTHMOR: 5,10-Methylenetetrahydromethanopterin: NADP+ Oxidoreductase | 5,10-Methylenetetrahydromethanopterin + Nicotinamide adenine dinucleotide phosphate <-> 5,10-Methenyl-5,6,7,8-tetrahydromethanopterin + Nicotinamide adenine dinucleotide phosphate - reduced | cytosol | - | WP_011986790.1 | -
SPYRD: Sulfopyruvate decarboxylase | 3-Sulfopyruvate -> Carbon dioxide + Sulfoacetaldehyde | cytosol | - | WP_014521465.1 or H04402_RS13605 | -

Genes: WP_041926677.1, WP_011986790.1, WP_014521465.1, H04402_RS13605